Mycobacterium_tuberculosis_H37Rv_SEED_model (yw595/SEED): genome-scale metabolic model of Mycobacterium tuberculosis H37Rv
File Opt83332.1.xml in the GitHub repository yw595/SEED.

The model has 1077 reactions, 1060 metabolites and 683 genes. Metabolites by compartment: cytosol 935, extracellular 125.

Subsystems (reactions, genes):
- Reactions with no subsystem: 515, 346
- Exchange and demand reactions: 63, 0
- Coenzyme B12 biosynthesis: 25, 14
- Fatty Acid Biosynthesis FASII: 25, 9
- Purine conversions: 23, 14
- pyrimidine conversions: 20, 12
- Folate Biosynthesis: 19, 12
- Methionine Biosynthesis: 18, 16
- TCA Cycle: 17, 25
- Branched-Chain Amino Acid Biosynthesis: 13, 9
- NAD and NADP cofactor biosynthesis global: 12, 11
- De Novo Purine Biosynthesis: 12, 14
- Heme and Siroheme Biosynthesis: 11, 11
- Mevalonate Branch of Isoprenoid Biosynthesis: 10, 9
- Leucine Degradation and HMG-CoA Metabolism: 10, 15
- Coenzyme A Biosynthesis: 10, 8
- Histidine Biosynthesis: 9, 9
- Isoleucine degradation: 9, 19
- Arginine Biosynthesis: 8, 7
- Tryptophan synthesis: 8, 7
- n-Phenylalkanoic acid degradation: 8, 17
- Riboflavin, FMN and FAD metabolism: 8, 5
- Valine degradation: 8, 17
- Common Pathway For Synthesis of Aromatic Compounds (DAHP synthase to chorismate): 7, 7
- Lysine Biosynthesis DAP Pathway: 7, 7
- Glutamine, Glutamate, Aspartate and Asparagine Biosynthesis: 6, 8
- Inorganic Sulfur Assimilation: 6, 6
- Glycerol and Glycerol-3-phosphate Uptake and Utilization: 6, 8
- Pyruvate metabolism I: anaplerotic reactions, PEP: 6, 7
- Formaldehyde assimilation: Ribulose monophosphate pathway: 6, 6
- Menaquinone and Phylloquinone Biosynthesis: 6, 6
- Thiamin biosynthesis: 6, 5
- Proline, 4-hydroxyproline uptake and utilization: 5, 3
- Pentose phosphate pathway: 5, 5
- Glycolysis and Gluconeogenesis: 5, 5
- Methylcitrate cycle: 5, 4
- Pterin biosynthesis: 5, 2
- Pyridoxin (Vitamin B6) Biosynthesis: 5, 5
- Cobalamin synthesis: 5, 5
- Phenylalanine and Tyrosine Branches from Chorismate: 5, 3
- Ubiquinone Biosynthesis: 4, 5
- Pyruvate metabolism II: acetyl-CoA, acetogenesis from pyruvate: 4, 7
- dTDP-rhamnose synthesis: 4, 4
- Trehalose Biosynthesis: 4, 5
- Deoxyribose and Deoxynucleoside Catabolism: 4, 3
- Threonine and Homoserine Biosynthesis: 4, 4
- Proline Synthesis: 4, 3
- Biotin biosynthesis: 4, 4
- MLST: 4, 3
- Inositol catabolism: 3, 2
- Sialic Acid Metabolism: 3, 2
- Butanol Biosynthesis: 3, 9
- Arginine and Ornithine Degradation: 3, 3
- Isoprenoid Biosynthesis: 3, 3
- Serine Biosynthesis: 3, 3
- Glycine cleavage system: 3, 3
- Acetyl-CoA fermentation to Butyrate: 2, 2
- Pyruvate Alanine Serine Interconversions: 2, 2
- Alanine biosynthesis: 2, 2
- Sucrose Metabolism: 2, 2
- D-ribose utilization: 2, 2
- Carotenoids: 2, 4
- One-carbon metabolism by tetrahydropterines: 2, 2
- Mannose Metabolism: 2, 2
- LOS core oligosaccharide biosynthesis: 2, 3
- Lactose and Galactose Uptake and Utilization: 2, 3
- Biphenyl Degradation: 2, 3
- Polyamine Metabolism: 2, 2
- Di-Inositol-Phosphate biosynthesis: 2, 2
- Catechol branch of beta-ketoadipate pathway: 2, 2
- Glycerolipid and Glycerophospholipid Metabolism in Bacteria: 2, 4
- Fermentations: Mixed acid: 1, 1
- Ribitol, Xylitol, Arabitol, Mannitol and Sorbitol utilization: 1, 1
- Protocatechuate branch of beta-ketoadipate pathway: 1, 1
- Teichoic and lipoteichoic acids biosynthesis: 1, 1
- Methicillin resistance in Staphylococci: 1, 1
- Siderophore enterobactin biosynthesis and ferric enterbactin transport: 1, 1
- D-Tagatose and Galactitol Utilization: 1, 2
- Maltose and Maltodextrin Utilization: 1, 2
- Fructose utilization: 1, 1
- Threonine anaerobic catabolism gene cluster: 1, 1
- N-linked Glycosylation in Bacteria: 1, 1
- Protein Acetylation and Deacetylation in Bacteria: 1, 1
- Phenylalanine synthesis: 1, 1
- Protection from Reactive Oxygen Species: 1, 1
- Methylglyoxal Metabolism: 1, 1
- Chitin and N-acetylglucosamine utilization: 1, 1
- Hexitol degradation: 1, 1
- Calvin-Benson cycle: 1, 1
- Serine-glyoxylate cycle: 1, 1
- Propanediol utilization: 1, 1
- Glyoxylate bypass: 1, 1
- Respiratory dehydrogenases 1: 1, 2
- tRNA processing: 1, 1
- Glu-tRNA(Gln) transamidation: 1, 1
- Glycolate, glyoxylate interconversions: 1, 2
- Entner-Doudoroff Pathway: 1, 1
- Terminal cytochrome C oxidases: 1, 3
- Chorismate Synthesis: 1, 2
- tRNA modification Archaea Henri: 1, 1
- Propionyl-CoA to Succinyl-CoA Module: 1, 1
- Urea decomposition: 1, 1
- Methionine Salvage: 1, 1
- Glyoxylate Synthesis: 1, 3

Biomass reaction Biomass: 40 H2O + 40 ATP + 3.43312e-06 NAD + 3.06711e-06 NADP + 2.97477e-06 CoA + 1.29132e-05 PPi + 2.90259e-06 FAD + 9.23873e-06 Pyridoxal phosphate + 5.69606e-06 S-Adenosyl-L-methionine + 6.56858e-06 AMP + 3.70151e-06 Heme + 4.13223e-05 Mn2+ + 5.15358e-06 GDP + 3.4965e-05 Zn2+ + 4.37063e-06 GTP + 7.05816e-06 CMP + 2.36742e-05 Sulfate + 4.73485e-06 CTP + 5.37288e-06 TPP + 3.6075e-05 Cu2+ + 5.68182e-05 Ca2+ + 5.13031e-06 Tetrahydrofolate + 5.66765e-06 CDP + 6.49351e-05 Cl- + 6.27825e-06 GMP + 3.85208e-05 Co2+ + 1.43935e-06 Calomide + 4.82532e-06 10-Formyltetrahydrofolate + 5.82751e-05 K+ + 6.04449e-06 Riboflavin + 9.4697e-05 Mg_Mg + 1.53563e-05 Spermidine + 4.97315e-06 5-Methyltetrahydrofolate + 2.503e-06 Siroheme + 1.42401e-05 Bactoprenyl diphosphate + 4.05844e-05 Fe2+ + 4.05844e-05 fe3 + 9.86497e-07 tcam + 0.025 DNA + 0.05 mRNA + 0.5 Protein + 6.36618e-06 ACP + 3.2375e-06 2-Demethylmenaquinone 8 + 3.1742e-06 Menaquinone 8 + 3.34672e-05 phosphatidylethanolamine dioctadecanoyl + 3.13048e-06 Ubiquinone-8 + 6.6387e-06 Peptidoglycan polymer (n subunits) + 1.57353e-06 glycerol teichoic acid (n=45), linked, unsubstituted + 1.13852e-06 glycerol teichoic acid (n=45), linked, D-ala substituted + 8.40653e-07 glycerol teichoic acid (n=45), linked, glucose substituted + 3.47705e-05 Diisoheptadecanoylphosphatidylethanolamine + 3.47705e-05 Dianteisoheptadecanoylphosphatidylethanolamine + 2.84803e-06 Stearoyllipoteichoic acid (n=24), linked, unsubstituted + 2.8654e-06 Isoheptadecanoyllipoteichoic acid (n=24), linked, unsubstituted + 2.8654e-06 Anteisoheptadecanoyllipoteichoic acid (n=24), linked, unsubstituted + 1.54653e-06 Stearoyllipoteichoic acid (n=24), linked, glucose substituted + 1.55164e-06 Isoheptadecanoyllipoteichoic acid (n=24), linked, glucose substituted + 1.55164e-06 Anteisoheptadecanoyllipoteichoic acid (n=24), linked, glucose substituted + 1.38621e-06 Stearoyllipoteichoic acid (n=24), linked, N-acetyl-D-glucosamine + 1.39031e-06 Isoheptadecanoyllipoteichoic acid (n=24), linked, N-acetyl-D-glucosamine + 1.39031e-06 Anteisoheptadecanoyllipoteichoic acid (n=24), linked, N-acetyl-D-glucosamine + 2.08063e-06 Stearoyllipoteichoic acid (n=24), linked, D-alanine substituted + 2.08988e-06 Isoheptadecanoyllipoteichoic acid (n=24), linked, D-alanine substituted + 2.08988e-06 Anteisoheptadecanoyllipoteichoic acid (n=24), linked, D-alanine substituted => 40 ADP + 40 Phosphate + 40 H+ + 1.43935e-06 Dimethylbenzimidazole + 1.43935e-06 Cobinamide + Biomass + 6.36618e-06 apo-ACP + 1.01914e-05 Peptidoglycan polymer (n-1 subunits)